TCA cycle VIII (helicobacter) in Parabacteroides merdae ATCC 43184
Subsystem of Generated by homology with MetaCyc database (JunGeng/Microbiota-D3), a genome-scale metabolic model of Parabacteroides merdae ATCC 43184. It holds 5 reactions and 8 genes.

reaction | equation | compartment | EC | gene rule | PMID
FUMHYDR-RXN: fumarase;fumarate hydratase;fumarase C;fumarase A;fumarase B | (S)-malate <=> fumarate + H2O | system | 4.2.1.2 | DY317_RS08315 | -
R601-RXN: fumarate reductase | fumarate + MQH2 <=> Menaquinones + succinate | system | 1.3.5.4 | DY317_RS10780 | -
CITSYN-RXN: citrate synthase | acetyl-CoA + oxaloacetate + H2O => citrate + coenzyme A + H+ | system | 2.3.3.16, 2.3.3.1 | DY317_RS01750 | -
ACONITATEDEHYDR-RXN: citrate hydro-lyase;citrate dehydratase;citrate hydro-lyase (cis-aconitate-forming);aconitase;aconitate hydratase;Cytoplasmic aconitate hydratase | citrate <=> cis-aconitate + H2O | system | - | DY317_RS01760 | -
2-OXOGLUTARATE-SYNTHASE-RXN: 2-oxoglutarate synthase;2-oxoglutarate:acceptor oxidoreductase;2-oxoglutarate:ferredoxin oxidoreductase | 2-oxoglutarate + coenzyme A + 2 Oxidized-ferredoxins <=> CO2 + H+ + 2 Reduced-ferredoxins + succinyl-CoA | system | 1.2.7.3 | DY317_RS16455 or DY317_RS16450 or DY317_RS08885 or DY317_RS08880 | -

Genes: DY317_RS08315, DY317_RS01750, DY317_RS01760, DY317_RS16455, DY317_RS16450, DY317_RS08885, DY317_RS08880, DY317_RS10780